One subsystem of Path2Models BMID000000141596, a genome-scale metabolic model of Conexibacter woesei (strain DSM 14684 / JCM 11494 / NBRC 100937 / ID131577): 1 reaction and 1 gene.
The model assigns no subsystems; reactions are grouped by the KEGG pathway of their KEGG reaction, so a group may be only a fragment of its pathway. Arrows are two-way because the pipeline did not curate directions.

1. acetyl-CoA:demethylphosphinothricin N-acetyltransferase, EC 2.3.1.-
   H(+) + CoA + N-acetyl demethylphosphinothricin <-> acetyl-CoA(4-) + demethyl-phosphinothricin  (intracellular)
   Genes: Cwoe_0750
   KEGG R08871

Subsystem: Phosphonate and phosphinate metabolism